Vitamin B12 metabolism in Staphylococcus aureus subsp aureus 091751
Subsystem of AGORA2 Staphylococcus aureus subsp aureus 091751, a genome-scale metabolic model of Staphylococcus aureus subsp aureus 091751, version 2.01. It holds 11 reactions and 3 genes.

1. Cobinamide adenyltransferase (CBIAT), EC 2.5.1.17
   ATP + Cobinamide + proton <-> Adenosyl cobinamide + triphosphate(5-)  (cytosol)

2. Adenosyl cobinamide kinase (ADOCBIK), EC 2.7.1.156
   Adenosyl cobinamide + ATP -> Adenosyl cobinamide phosphate + ADP + proton  (cytosol)

3. Adenosyl cobinamide phosphate guanyltransferase (ACBIPGT), EC 2.7.1.156
   Adenosyl cobinamide phosphate + GTP + proton -> Adenosine-GDP-cobinamide + Diphosphate  (cytosol)

4. Adenosylcobalamin 5-phosphate synthase (ADOCBLS), EC 3.1.3.73
   Adenosine-GDP-cobinamide + N1-(alpha-D-ribosyl)-5,6-dimethylbenzimidazole -> Adenosylcobalamin + GMP + proton  (cytosol)

5. cob(I)alamin adenosyltransferase (CBLAT), EC 2.5.1.17
   ATP + Cob(I)alamin + proton <-> Adenosylcobalamin + triphosphate(5-)  (cytosol)

6. Oxygen Independent coproporphyrinogen-III oxidase (CPPPGO2), EC 1.3.99.22
   2 S-Adenosyl-L-methionine + Coproporphyrinogen III -> 2 Carbon dioxide + 2 5-Deoxyadenosine + 2 L-methionine + Protoporphyrinogen IX  (cytosol)

7. alpha-ribazole 5-phosphate phosphatase (RZ5PP), EC 3.1.3.-
   N1-(5-Phospho-alpha-D-ribosyl)-5,6-dimethylbenzimidazole + Water -> hydrogenphosphate + N1-(alpha-D-ribosyl)-5,6-dimethylbenzimidazole  (cytosol)

8. S adenosyl L methionine uroporphyrinogen III C methyltransferase (UPP3MT3)
   S-Adenosyl-L-methionine + Uroporphyrinogen III <-> S-Adenosyl-L-homocysteine + proton + Precorrin 1  (cytosol)
   Genes: S091751_RS17065

9. S adenosyl L methionine precorrin 1 C methyltransferase (P1CM)
   S-Adenosyl-L-methionine + Precorrin 1 <-> S-Adenosyl-L-homocysteine + dihydrosirohydrochlorin  (cytosol)
   Genes: S091751_RS17065

10. sirohydrochlorin dehydrogenase (NAD) (SHCHD2), EC 1.3.1.76, 2.1.1.107
   dihydrosirohydrochlorin + Nicotinamide adenine dinucleotide -> proton + Nicotinamide adenine dinucleotide - reduced + sirohydrochlorin  (cytosol)
   Genes: 1137129.3.159_1.peg or 1137129.3.2553_2.peg

11. sirohydrochlorin ferrochelatase (SHCHF), EC 2.1.1.107, 1.3.1.76, 4.99.1.4
   Fe2+ + sirohydrochlorin -> 3 proton + Siroheme  (cytosol)